al1.chip4-batch8.240401_constrained (YahyaFarooqi/AntiGEM): Pentose phosphate pathway
Organism: Bacillus subtilis subsp. subtilis str. 168
5 reactions and 4 genes.
The model file names no subsystems; reactions are grouped by the subsystem or pathway that their identifiers have in BiGG, VMH, KEGG or MetaCyc, so a group may be only a fragment of its pathway.

1. Ribulose 5-phosphate 3-epimerase, EC 5.1.3.1
   D-Xylulose 5-phosphate => D-Ribulose 5-phosphate  (cytosol)
   Genes: rpe [BSU15790]

2. Ribose-5-phosphate isomerase, EC 5.3.1.6
   D-Ribulose 5-phosphate => Alpha-D-Ribose 5-phosphate  (cytosol)
   Genes: rpiB [BSU36920]

3. Transaldolase, EC 2.2.1.2
   D-Erythrose 4-phosphate + D-Fructose 6-phosphate => Glyceraldehyde 3-phosphate + Sedoheptulose 7-phosphate  (cytosol)
   Genes: tal [BSU37110]

4. Transketolase, EC 2.2.1.1
   Glyceraldehyde 3-phosphate + Sedoheptulose 7-phosphate => Alpha-D-Ribose 5-phosphate + D-Xylulose 5-phosphate  (cytosol)
   Genes: tktA [BSU17890]

5. Transketolase, EC 2.2.1.1
   D-Fructose 6-phosphate + Glyceraldehyde 3-phosphate => D-Erythrose 4-phosphate + D-Xylulose 5-phosphate  (cytosol)
   Genes: tktA [BSU17890]

Genes: rpe, rpiB, tal, tktA